23973 (SBRG/Pseudomonas_putida_GEMs): Cofactor and Prosthetic Group Biosynthesis, Queuosine biosynthesis
Organism: an organism or community that the file does not name
9 reactions and 3 genes.
The model file names no subsystems; reactions are grouped by the subsystem or pathway that their identifiers have in BiGG, VMH, KEGG or MetaCyc, so a group may be only a fragment of its pathway.

- 7-aminomethyl-7-deazaguanine + TRNA(His) → Guanine + L Histidyl tRNA His preQ1 modified in the cytosol. tRNA guanosine34 transglycosylase trnahis (EC 2.4.2.29), encoded by PP_0833.
- S-Adenosyl-L-methionine + L Histidyl tRNA His preQ1 modified → Adenine + 2 H+ + L-Methionine + L Histidyl tRNA His epoxyqueuosine34 in the cytosol. S adenosylmethioninetRNA ribosyltransferase isomerase trnahis, encoded by PP_0832.
- H+ + Nicotinamide adenine dinucleotide - reduced + L Histidyl tRNA His epoxyqueuosine34 → H2O + Nicotinamide adenine dinucleotide + L Histidyl tRNA His queuosine34 in the cytosol. epoxyqueuosine reductase trnahis, encoded by PP_4900.
- 7-aminomethyl-7-deazaguanine + TRNA(Tyr) → Guanine + TRNA Tyr preQ1 modified in the cytosol. tRNA guanosine34 transglycosylase trnatyr (EC 2.4.2.29), encoded by PP_0833.
- S-Adenosyl-L-methionine + TRNA Tyr preQ1 modified → Adenine + 2 H+ + L-Methionine + Trnatyr epoxyqueuosine34 in the cytosol. S adenosylmethioninetRNA ribosyltransferase isomerase trnatyr, encoded by PP_0832.
- H+ + Nicotinamide adenine dinucleotide - reduced + Trnatyr epoxyqueuosine34 → H2O + Nicotinamide adenine dinucleotide + TRNA tyr queuosine34 in the cytosol. epoxyqueuosine reductase trnatyr, encoded by PP_4900.
- 7-aminomethyl-7-deazaguanine + TRNA(Asp) → Guanine + TRNA Asp preQ1 modified in the cytosol. tRNA guanosine34 transglycosylase trnaasp (EC 2.4.2.29), encoded by PP_0833.
- S-Adenosyl-L-methionine + TRNA Asp preQ1 modified → Adenine + 2 H+ + L-Methionine + Trnaasp epoxyqueuosine34 in the cytosol. S adenosylmethioninetRNA ribosyltransferase isomerase trnaasp, encoded by PP_0832.
- H+ + Nicotinamide adenine dinucleotide - reduced + Trnaasp epoxyqueuosine34 → H2O + Nicotinamide adenine dinucleotide + TRNA asp queuosine34 in the cytosol. epoxyqueuosine reductase trnaasp, encoded by PP_4900.

Genes: PP_4900, PP_0832, PP_0833